One subsystem of AGORA2 Escherichia coli KTE15, a genome-scale metabolic model of Escherichia coli KTE15, version 2.01: 1141 reactions (part 5 of 6).

- ATP [cytosol] + H2O [cytosol] + 3-(n-Morpholino)Propanesulfonic Acid [periplasm] -> ADP [cytosol] + H+ [cytosol] + 3-(n-Morpholino)Propanesulfonic Acid [cytosol] + phosphate [cytosol]. MOPS transport via ABC system, periplasmatic, no gene assigned.
- Menaquinone 7 [cytosol] -> Menaquinone 7 [periplasm]. Menaquinone 7 secretion, periplasmatic, no gene assigned.
- Menaquinone 7 [extracellular space] <-> Menaquinone 7 [periplasm]. Menaquinone 7 diffusion extracellular to periplasm, no gene assigned.
- Morphine 3-Glucuronide [extracellular space] <-> Morphine 3-Glucuronide [periplasm]. Morphine 3-Glucuronide diffusion extracellular to periplasm, no gene assigned.
- H+ [periplasm] + Morphine 3-Glucuronide [periplasm] -> H+ [cytosol] + Morphine 3-Glucuronide [cytosol]. Glucuronate transport in via proton symport Morphine 3-Glucuronide, periplasmatic, no gene assigned.
- Morphine 6-Glucuronide [extracellular space] <-> Morphine 6-Glucuronide [periplasm]. Morphine 6-Glucuronide diffusion extracellular to periplasm, no gene assigned.
- H+ [periplasm] + Morphine 6-Glucuronide [periplasm] -> H+ [cytosol] + Morphine 6-Glucuronide [cytosol]. Glucuronate transport in via proton symport Morphine 6-Glucuronide, periplasmatic, no gene assigned.
- Morphine [cytosol] -> Morphine [periplasm]. beta-glucuronidase reaction product export Morphine, periplasmatic, no gene assigned.
- Morphine [extracellular space] <-> Morphine [periplasm]. Morphine diffusion extracellular to periplasm, no gene assigned.
- methanesulfonate [extracellular space] <-> methanesulfonate [periplasm]. methanesulfonate diffusion extracellular to periplasm, no gene assigned.
- ATP [cytosol] + H2O [cytosol] + methanesulfonate [periplasm] -> ADP [cytosol] + H+ [cytosol] + methanesulfonate [cytosol] + phosphate [cytosol]. methanesulfonate transport via ABC system (periplasm), periplasmatic, no gene assigned.
- 5-Methyltetrahydrofolate [cytosol] -> 5-Methyltetrahydrofolate [periplasm]. Transport of Thf, Extracellular , periplasmatic, no gene assigned.
- Metronidazole Beta-D-Glucuronide [extracellular space] <-> Metronidazole Beta-D-Glucuronide [periplasm]. Metronidazole Beta-D-Glucuronide diffusion extracellular to periplasm, no gene assigned.
- H+ [periplasm] + Metronidazole Beta-D-Glucuronide [periplasm] -> H+ [cytosol] + Metronidazole Beta-D-Glucuronide [cytosol]. Glucuronate transport in via proton symport Metronidazole Beta-D-Glucuronide, periplasmatic, no gene assigned.
- Metronidazole [cytosol] -> Metronidazole [periplasm]. beta-glucuronidase reaction product export Metronidazole, periplasmatic, no gene assigned.
- Metronidazole [extracellular space] <-> Metronidazole [periplasm]. Metronidazole diffusion extracellular to periplasm, no gene assigned.
- Sodium [extracellular space] <-> Sodium [periplasm]. Sodium diffusion extracellular to periplasm, no gene assigned.
- H+ [cytosol] + Nicotinate [cytosol] <-> H+ [periplasm] + Nicotinate [periplasm]. Nicotinic acid transport by proton symport reversible, periplasmatic, no gene assigned.
- Nicotinate [extracellular space] <-> Nicotinate [periplasm]. Nicotinate diffusion extracellular to periplasm, no gene assigned.
- H+ [periplasm] + Sodium [cytosol] <-> H+ [cytosol] + Sodium [periplasm]. Sodium Proton Antiporter (H:Na Is 1:1), periplasmatic, no gene assigned.
- H+ [cytosol] + Nicotinamide [cytosol] <-> H+ [periplasm] + Nicotinamide [periplasm]. Nicotinamide transport by proton symport reversible, periplasmatic, no gene assigned.
- Nicotinamide [extracellular space] <-> Nicotinamide [periplasm]. Nicotinamide diffusion extracellular to periplasm, no gene assigned.
- Nitrosochloramphenicol [extracellular space] <-> Nitrosochloramphenicol [periplasm]. Nitrosochloramphenicol diffusion extracellular to periplasm, no gene assigned.
- Ammonium [periplasm] <-> Ammonium [cytosol]. Transport of Ammonium ion, periplasmatic, no gene assigned.
- Ammonium [extracellular space] <-> Ammonium [periplasm]. Ammonium diffusion extracellular to periplasm, no gene assigned.
- NMN [extracellular space] <-> NMN [periplasm]. NMN diffusion extracellular to periplasm, no gene assigned.
- NMN [periplasm] -> NMN [cytosol]. NMN permease, periplasmatic, no gene assigned.
- Nitrite [extracellular space] <-> Nitrite [periplasm]. Nitrite diffusion extracellular to periplasm, no gene assigned.
- H+ [periplasm] + Nitrite [periplasm] -> H+ [cytosol] + Nitrite [cytosol]. nitrite transport in via proton symport, irreversible, periplasmatic, no gene assigned.
- Nitrite [cytosol] + Nitrate [periplasm] -> Nitrite [periplasm] + Nitrate [cytosol]. nitrate transport in via nitrite antiport, periplasmatic, no gene assigned.
- Nitrate [extracellular space] <-> Nitrate [periplasm]. Nitrate diffusion extracellular to periplasm, no gene assigned.
- ATP [cytosol] + H2O [cytosol] + Nitrate [periplasm] -> ADP [cytosol] + H+ [cytosol] + Nitrate [cytosol] + phosphate [cytosol]. nitrate transport via ABC system, periplasmatic (EC 3.6.3.26), no gene assigned.
- H+ [periplasm] + Nitrate [periplasm] -> H+ [cytosol] + Nitrate [cytosol]. nitrate transport in via proton symport, periplasmatic, no gene assigned.
- Nisoldipine (M5) Glucuronide [extracellular space] <-> Nisoldipine (M5) Glucuronide [periplasm]. Nisoldipine (M5) Glucuronide diffusion extracellular to periplasm, no gene assigned.
- H+ [periplasm] + Nisoldipine (M5) Glucuronide [periplasm] -> H+ [cytosol] + Nisoldipine (M5) Glucuronide [cytosol]. Glucuronate transport in via proton symport Nisoldipine (M5) Glucuronide, periplasmatic, no gene assigned.
- Nisoldipine (M5) [cytosol] -> Nisoldipine (M5) [periplasm]. beta-glucuronidase reaction product export Nisoldipine (M5), periplasmatic, no gene assigned.
- Nisoldipine (M5) [extracellular space] <-> Nisoldipine (M5) [periplasm]. Nisoldipine (M5) diffusion extracellular to periplasm, no gene assigned.
- Norverapamil Glucuronide [extracellular space] <-> Norverapamil Glucuronide [periplasm]. Norverapamil Glucuronide diffusion extracellular to periplasm, no gene assigned.
- H+ [periplasm] + Norverapamil Glucuronide [periplasm] -> H+ [cytosol] + Norverapamil Glucuronide [cytosol]. Glucuronate transport in via proton symport Norverapamil Glucuronide, periplasmatic, no gene assigned.
- Norverapamil [extracellular space] <-> Norverapamil [periplasm]. Norverapamil diffusion extracellular to periplasm, no gene assigned.
- Nitrazepam, Benzalin, Neozepam [extracellular space] <-> Nitrazepam, Benzalin, Neozepam [periplasm]. Nitrazepam, Benzalin, Neozepam diffusion extracellular to periplasm, no gene assigned.
- N-Hydroxylated Phenacetin Glucuronide [extracellular space] <-> N-Hydroxylated Phenacetin Glucuronide [periplasm]. N-Hydroxylated Phenacetin Glucuronide diffusion extracellular to periplasm, no gene assigned.
- N-Hydroxylated Phenacetin Glucuronide [periplasm] + H+ [periplasm] -> N-Hydroxylated Phenacetin Glucuronide [cytosol] + H+ [cytosol]. Glucuronate transport in via proton symport N-Hydroxylated Phenacetin Glucuronide, periplasmatic, no gene assigned.
- N-Hydroxylated Phenacetin [cytosol] -> N-Hydroxylated Phenacetin [periplasm]. beta-glucuronidase reaction product export N-Hydroxylated Phenacetin, periplasmatic, no gene assigned.
- N-Hydroxylated Phenacetin [extracellular space] <-> N-Hydroxylated Phenacetin [periplasm]. N-Hydroxylated Phenacetin diffusion extracellular to periplasm, no gene assigned.
- O2 [periplasm] -> O2 [cytosol]. O2 transport in via diffusion, periplasmatic, no gene assigned.
- O2 [extracellular space] <-> O2 [periplasm]. O2 diffusion extracellular to periplasm, no gene assigned.
- octadecanoate (n-C18:0) [extracellular space] <-> octadecanoate (n-C18:0) [periplasm]. octadecanoate (n-C18:0) diffusion extracellular to periplasm, no gene assigned.
- H+ [periplasm] + octadecanoate (n-C18:0) [periplasm] -> H+ [cytosol] + octadecanoate (n-C18:0) [cytosol]. Octadecanoate transport via proton symport, periplasmatic, no gene assigned.
- O-Desmethylepigalantamine Glucuronide [extracellular space] <-> O-Desmethylepigalantamine Glucuronide [periplasm]. O-Desmethylepigalantamine Glucuronide diffusion extracellular to periplasm, no gene assigned.
- H+ [periplasm] + O-Desmethylepigalantamine Glucuronide [periplasm] -> H+ [cytosol] + O-Desmethylepigalantamine Glucuronide [cytosol]. Glucuronate transport in via proton symport O-Desmethylepigalantamine Glucuronide, periplasmatic, no gene assigned.
- O-Desmethylepigalantamine [cytosol] -> O-Desmethylepigalantamine [periplasm]. beta-glucuronidase reaction product export O-Desmethylepigalantamine, periplasmatic, no gene assigned.
- O-Desmethylepigalantamine [extracellular space] <-> O-Desmethylepigalantamine [periplasm]. O-Desmethylepigalantamine diffusion extracellular to periplasm, no gene assigned.
- O-Desmethylgalantamine Glucuronide [extracellular space] <-> O-Desmethylgalantamine Glucuronide [periplasm]. O-Desmethylgalantamine Glucuronide diffusion extracellular to periplasm, no gene assigned.
- H+ [periplasm] + O-Desmethylgalantamine Glucuronide [periplasm] -> H+ [cytosol] + O-Desmethylgalantamine Glucuronide [cytosol]. Glucuronate transport in via proton symport O-Desmethylgalantamine Glucuronide, periplasmatic, no gene assigned.
- O-Desmethylgalantamine [cytosol] -> O-Desmethylgalantamine [periplasm]. beta-glucuronidase reaction product export O-Desmethylgalantamine, periplasmatic, no gene assigned.
- O-Desmethylgalantamine [extracellular space] <-> O-Desmethylgalantamine [periplasm]. O-Desmethylgalantamine diffusion extracellular to periplasm, no gene assigned.
- Etravarine Monohydroxylated Glucuronide (M7) [extracellular space] <-> Etravarine Monohydroxylated Glucuronide (M7) [periplasm]. Etravarine Monohydroxylated Glucuronide (M7) diffusion extracellular to periplasm, no gene assigned.
- H+ [periplasm] + Etravarine Monohydroxylated Glucuronide (M7) [periplasm] -> H+ [cytosol] + Etravarine Monohydroxylated Glucuronide (M7) [cytosol]. Glucuronate transport in via proton symport Etravarine Monohydroxylated Glucuronide (M7), periplasmatic, no gene assigned.
- Etravarine Monohydroxylated (M1, M2, M3) [cytosol] -> Etravarine Monohydroxylated (M1, M2, M3) [periplasm]. beta-glucuronidase reaction product export Etravarine Monohydroxylated (M1  M2  M3), periplasmatic, no gene assigned.
- Etravarine Monohydroxylated (M1, M2, M3) [extracellular space] <-> Etravarine Monohydroxylated (M1, M2, M3) [periplasm]. Etravarine Monohydroxylated (M1, M2, M3) diffusion extracellular to periplasm, no gene assigned.
- Phenobarbital O-Glucuronide [extracellular space] <-> Phenobarbital O-Glucuronide [periplasm]. Phenobarbital O-Glucuronide diffusion extracellular to periplasm, no gene assigned.
- H+ [periplasm] + Phenobarbital O-Glucuronide [periplasm] -> H+ [cytosol] + Phenobarbital O-Glucuronide [cytosol]. Glucuronate transport in via proton symport Phenobarbital O-Glucuronide, periplasmatic, no gene assigned.
- P-Hydroxyphenobarbital [cytosol] -> P-Hydroxyphenobarbital [periplasm]. beta-glucuronidase reaction product export P-Hydroxyphenobarbital, periplasmatic, no gene assigned.
- P-Hydroxyphenobarbital [extracellular space] <-> P-Hydroxyphenobarbital [periplasm]. P-Hydroxyphenobarbital diffusion extracellular to periplasm, no gene assigned.
- oxalate(2-) [cytosol] -> oxalate(2-) [periplasm]. Oxalate secretion by diffusion, periplasmatic, no gene assigned.
- oxalate(2-) [extracellular space] <-> oxalate(2-) [periplasm]. oxalate(2-) diffusion extracellular to periplasm, no gene assigned.
- phenylacetate [extracellular space] <-> phenylacetate [periplasm]. phenylacetate diffusion extracellular to periplasm, no gene assigned.
- H+ [periplasm] + phenylacetate [periplasm] <-> H+ [cytosol] + phenylacetate [cytosol]. phenylacetate transport in via proton symporter, periplasmatic, no gene assigned.
- Lead [extracellular space] <-> Lead [periplasm]. Lead diffusion extracellular to periplasm, no gene assigned.
- ATP [cytosol] + H2O [cytosol] + Lead [cytosol] -> ADP [cytosol] + H+ [cytosol] + Lead [periplasm] + phosphate [cytosol]. Lead (Pb+2) ABC transporter, periplasmatic, no gene assigned.
- p-Cresol [extracellular space] <-> p-Cresol [periplasm]. p-Cresol diffusion extracellular to periplasm, no gene assigned.
- H+ [periplasm] + p-Cresol [periplasm] <-> H+ [cytosol] + p-Cresol [cytosol]. p-cresol transport via proton symport, periplasmatic, no gene assigned.
- Protoheme [extracellular space] <-> Protoheme [periplasm]. Protoheme diffusion extracellular to periplasm, no gene assigned.
- ATP [cytosol] + H2O [cytosol] + Protoheme [periplasm] -> ADP [cytosol] + H+ [cytosol] + Protoheme [cytosol] + phosphate [cytosol]. Heme transport via ABC system, periplasmatic, no gene assigned.
- L-phenylalanine [extracellular space] <-> L-phenylalanine [periplasm]. L-phenylalanine diffusion extracellular to periplasm, no gene assigned.
- H+ [periplasm] + L-phenylalanine [periplasm] -> H+ [cytosol] + L-phenylalanine [cytosol]. L-phenylalanine transport via proton symport, periplasmatic, no gene assigned.
- L-phenylalanine [periplasm] <-> L-phenylalanine [cytosol]. Transport of L-Phenylalanine  via Diffusion, periplasmatic, no gene assigned.
- 3-(3-Hydroxyphenyl)Propionate Glucuronide [extracellular space] <-> 3-(3-Hydroxyphenyl)Propionate Glucuronide [periplasm]. 3-(3-Hydroxyphenyl)Propionate Glucuronide diffusion extracellular to periplasm, no gene assigned.
- H+ [periplasm] + 3-(3-Hydroxyphenyl)Propionate Glucuronide [periplasm] -> H+ [cytosol] + 3-(3-Hydroxyphenyl)Propionate Glucuronide [cytosol]. Glucuronate transport in via proton symport 3-(3-Hydroxyphenyl)Propionate Glucuronide, periplasmatic, no gene assigned.
- p-hydroxyphenylpropionic acid [cytosol] -> p-hydroxyphenylpropionic acid [periplasm]. beta-glucuronidase reaction product export 3-(3-hydroxyphenyl)propionate, periplasmatic, no gene assigned.
- p-hydroxyphenylpropionic acid [extracellular space] <-> p-hydroxyphenylpropionic acid [periplasm]. p-hydroxyphenylpropionic acid diffusion extracellular to periplasm, no gene assigned.
- Phenacetin Glucuronide [extracellular space] <-> Phenacetin Glucuronide [periplasm]. Phenacetin Glucuronide diffusion extracellular to periplasm, no gene assigned.
- H+ [periplasm] + Phenacetin Glucuronide [periplasm] -> H+ [cytosol] + Phenacetin Glucuronide [cytosol]. Glucuronate transport in via proton symport Phenacetin Glucuronide, periplasmatic, no gene assigned.
- Pimelate [extracellular space] <-> Pimelate [periplasm]. Pimelate diffusion extracellular to periplasm, no gene assigned.
- Pimelate [periplasm] <-> Pimelate [cytosol]. pimelate transport via diffusion, reversible, periplasmatic, no gene assigned.
- ATP [cytosol] + H2O [cytosol] + phosphate [periplasm] -> ADP [cytosol] + H+ [cytosol] + 2 phosphate [cytosol]. phosphate transport via ABC system, periplasmatic, no gene assigned.
- H+ [periplasm] + phosphate [periplasm] -> H+ [cytosol] + phosphate [cytosol]. PIt6b irreversible, periplasmatic, no gene assigned.
- 3 Sodium [periplasm] + phosphate [periplasm] -> 3 Sodium [cytosol] + phosphate [cytosol]. PIt7ir, periplasmatic, no gene assigned.
- phosphate [extracellular space] <-> phosphate [periplasm]. hydrogenphosphate diffusion extracellular to periplasm, no gene assigned.
- (R)-Pantothenate [extracellular space] <-> (R)-Pantothenate [periplasm]. (R)-Pantothenate diffusion extracellular to periplasm, no gene assigned.
- Sodium [periplasm] + (R)-Pantothenate [periplasm] -> Sodium [cytosol] + (R)-Pantothenate [cytosol]. Pantothenate sodium symporter, periplasmatic, no gene assigned.
- H+ [cytosol] + Propionate [cytosol] <-> H+ [periplasm] + Propionate [periplasm]. Propionate transport via proton symport reversible, periplasmatic, no gene assigned.
- Propionate [extracellular space] <-> Propionate [periplasm]. propionate diffusion extracellular to periplasm, no gene assigned.
- Diphosphate [cytosol] -> Diphosphate [periplasm]. Diphosphate exporter, periplasmatic, no gene assigned.
- Diphosphate [extracellular space] <-> Diphosphate [periplasm]. Diphosphate diffusion extracellular to periplasm, no gene assigned.
- Phenylpropanoate [extracellular space] <-> Phenylpropanoate [periplasm]. Phenylpropanoate diffusion extracellular to periplasm, no gene assigned.
- H+ [periplasm] + Phenylpropanoate [periplasm] <-> H+ [cytosol] + Phenylpropanoate [cytosol]. 3-phenylpropionate transport via proton symport, reversible, periplasmatic, no gene assigned.
- Probenecid Acyl Beta-D-Glucuronide [extracellular space] <-> Probenecid Acyl Beta-D-Glucuronide [periplasm]. Probenecid Acyl Beta-D-Glucuronide diffusion extracellular to periplasm, no gene assigned.
- H+ [periplasm] + Probenecid Acyl Beta-D-Glucuronide [periplasm] -> H+ [cytosol] + Probenecid Acyl Beta-D-Glucuronide [cytosol]. Glucuronate transport in via proton symport Probenecid Acyl Beta-D-Glucuronide, periplasmatic, no gene assigned.
- Probenecid [cytosol] -> Probenecid [periplasm]. beta-glucuronidase reaction product export Probenecid, periplasmatic, no gene assigned.
- Probenecid [extracellular space] <-> Probenecid [periplasm]. Probenecid diffusion extracellular to periplasm, no gene assigned.
- Prontosil Glucuronide [extracellular space] <-> Prontosil Glucuronide [periplasm]. Prontosil Glucuronide diffusion extracellular to periplasm, no gene assigned.
- H+ [periplasm] + Prontosil Glucuronide [periplasm] -> H+ [cytosol] + Prontosil Glucuronide [cytosol]. Glucuronate transport in via proton symport Prontosil Glucuronide, periplasmatic, no gene assigned.
- Prontosil [cytosol] -> Prontosil [periplasm]. beta-glucuronidase reaction product export Prontosil, periplasmatic, no gene assigned.
- Prontosil [extracellular space] <-> Prontosil [periplasm]. Prontosil diffusion extracellular to periplasm, no gene assigned.
- Propranolol Glucuronide [extracellular space] <-> Propranolol Glucuronide [periplasm]. Propranolol Glucuronide diffusion extracellular to periplasm, no gene assigned.
- H+ [periplasm] + Propranolol Glucuronide [periplasm] -> H+ [cytosol] + Propranolol Glucuronide [cytosol]. Glucuronate transport in via proton symport Propranolol Glucuronide, periplasmatic, no gene assigned.
- Propranolol [cytosol] -> Propranolol [periplasm]. beta-glucuronidase reaction product export Propranolol, periplasmatic, no gene assigned.
- Propranolol [extracellular space] <-> Propranolol [periplasm]. Propranolol diffusion extracellular to periplasm, no gene assigned.
- L-proline [extracellular space] <-> L-proline [periplasm]. L-proline diffusion extracellular to periplasm, no gene assigned.
- L-proline [periplasm] <-> L-proline [cytosol]. Transport of Proline via Pat4, periplasmatic, no gene assigned.
- ATP [cytosol] + H2O [cytosol] + L-proline [periplasm] -> ADP [cytosol] + H+ [cytosol] + phosphate [cytosol] + L-proline [cytosol]. L-proline transport via ABC system, periplasmatic, no gene assigned.
- H+ [periplasm] + L-proline [periplasm] -> H+ [cytosol] + L-proline [cytosol]. L proline transport in via proton symport, periplasmatic, no gene assigned.
- Sodium [periplasm] + L-proline [periplasm] -> Sodium [cytosol] + L-proline [cytosol]. Na+/Proline-L Symporter, periplasmatic, no gene assigned.
- Paroxetine Mii Glucuronide [extracellular space] <-> Paroxetine Mii Glucuronide [periplasm]. Paroxetine Mii Glucuronide diffusion extracellular to periplasm, no gene assigned.
- H+ [periplasm] + Paroxetine Mii Glucuronide [periplasm] -> H+ [cytosol] + Paroxetine Mii Glucuronide [cytosol]. Glucuronate transport in via proton symport Paroxetine Mii Glucuronide, periplasmatic, no gene assigned.
- Paroxetine Mii [cytosol] -> Paroxetine Mii [periplasm]. beta-glucuronidase reaction product export Paroxetine Mii, periplasmatic, no gene assigned.
- Paroxetine Mii [extracellular space] <-> Paroxetine Mii [periplasm]. Paroxetine Mii diffusion extracellular to periplasm, no gene assigned.
- Paroxetine Mi Glucuronide [extracellular space] <-> Paroxetine Mi Glucuronide [periplasm]. Paroxetine Mi Glucuronide diffusion extracellular to periplasm, no gene assigned.
- H+ [periplasm] + Paroxetine Mi Glucuronide [periplasm] -> H+ [cytosol] + Paroxetine Mi Glucuronide [cytosol]. Glucuronate transport in via proton symport Paroxetine Mi Glucuronide, periplasmatic, no gene assigned.
- Paroxetine Mi [cytosol] -> Paroxetine Mi [periplasm]. beta-glucuronidase reaction product export Paroxetine Mi, periplasmatic, no gene assigned.
- Paroxetine Mi [extracellular space] <-> Paroxetine Mi [periplasm]. Paroxetine Mi diffusion extracellular to periplasm, no gene assigned.
- pitavastatin-glucuronide [extracellular space] <-> pitavastatin-glucuronide [periplasm]. pitavastatin-glucuronide diffusion extracellular to periplasm, no gene assigned.
- H+ [periplasm] + pitavastatin-glucuronide [periplasm] -> H+ [cytosol] + pitavastatin-glucuronide [cytosol]. Glucuronate transport in via proton symport pitavastatin-glucuronide, periplasmatic, no gene assigned.
- pitavastatin [cytosol] -> pitavastatin [periplasm]. beta-glucuronidase reaction product export pitavastatin, periplasmatic, no gene assigned.
- pitavastatin [extracellular space] <-> pitavastatin [periplasm]. pitavastatin diffusion extracellular to periplasm, no gene assigned.
- pravastatin glucuronide [extracellular space] <-> pravastatin glucuronide [periplasm]. pravastatin glucuronide diffusion extracellular to periplasm, no gene assigned.
- H+ [periplasm] + pravastatin glucuronide [periplasm] -> H+ [cytosol] + pravastatin glucuronide [cytosol]. Glucuronate transport in via proton symport pravastatin glucuronide, periplasmatic, no gene assigned.
- pravastatin [cytosol] -> pravastatin [periplasm]. beta-glucuronidase reaction product export pravastatin, periplasmatic, no gene assigned.
- pravastatin [extracellular space] <-> pravastatin [periplasm]. pravastatin diffusion extracellular to periplasm, no gene assigned.
- Pyridoxamine [extracellular space] <-> Pyridoxamine [periplasm]. Pyridoxamine diffusion extracellular to periplasm, no gene assigned.
- ATP [cytosol] + H2O [cytosol] + Pyridoxamine [periplasm] -> ADP [cytosol] + H+ [cytosol] + phosphate [cytosol] + Pyridoxamine [cytosol]. Pyridoxamine transport via ECF transporter, periplasmatic, no gene assigned.
- Pyridoxine [extracellular space] <-> Pyridoxine [periplasm]. Pyridoxine diffusion extracellular to periplasm, no gene assigned.
- ATP [cytosol] + H2O [cytosol] + Pyridoxine [periplasm] -> ADP [cytosol] + H+ [cytosol] + phosphate [cytosol] + Pyridoxine [cytosol]. Pyridoxine transport via ECF transporter, periplasmatic, no gene assigned.
- Pyridoxal [extracellular space] <-> Pyridoxal [periplasm]. Pyridoxal diffusion extracellular to periplasm, no gene assigned.
- ATP [cytosol] + H2O [cytosol] + Pyridoxal [periplasm] -> ADP [cytosol] + H+ [cytosol] + phosphate [cytosol] + Pyridoxal [cytosol]. Pyridoxal transport via ECF transporter, periplasmatic, no gene assigned.
- Lactam N-Glucuronide Of R406 [extracellular space] <-> Lactam N-Glucuronide Of R406 [periplasm]. Lactam N-Glucuronide Of R406 diffusion extracellular to periplasm, no gene assigned.
- H+ [periplasm] + Lactam N-Glucuronide Of R406 [periplasm] -> H+ [cytosol] + Lactam N-Glucuronide Of R406 [cytosol]. Glucuronate transport in via proton symport Lactam N-Glucuronide Of R406, periplasmatic, no gene assigned.
- R406 [cytosol] -> R406 [periplasm]. beta-glucuronidase reaction product export R406, periplasmatic, no gene assigned.
- R406 [extracellular space] <-> R406 [periplasm]. R406 diffusion extracellular to periplasm, no gene assigned.
- Glucuronide R529 [extracellular space] <-> Glucuronide R529 [periplasm]. Glucuronide R529 diffusion extracellular to periplasm, no gene assigned.
- H+ [periplasm] + Glucuronide R529 [periplasm] -> H+ [cytosol] + Glucuronide R529 [cytosol]. Glucuronate transport in via proton symport Glucuronide R529, periplasmatic, no gene assigned.
- R529 [cytosol] -> R529 [periplasm]. beta-glucuronidase reaction product export R529, periplasmatic, no gene assigned.
- R529 [extracellular space] <-> R529 [periplasm]. R529 diffusion extracellular to periplasm, no gene assigned.
- R788 (Fostamatinib) [extracellular space] <-> R788 (Fostamatinib) [periplasm]. R788 (Fostamatinib) diffusion extracellular to periplasm, no gene assigned.
- regorafenib-N-ß-glucuronide [extracellular space] <-> regorafenib-N-ß-glucuronide [periplasm]. regorafenib-N-?î?Ö-glucuronide diffusion extracellular to periplasm, no gene assigned.
- H+ [periplasm] + regorafenib-N-ß-glucuronide [periplasm] -> H+ [cytosol] + regorafenib-N-ß-glucuronide [cytosol]. Glucuronate transport in via proton symport regorafenib-glucuronide, periplasmatic, no gene assigned.
- Regorafenib [cytosol] -> Regorafenib [periplasm]. beta-glucuronidase reaction product export regorafenib, periplasmatic, no gene assigned.
- Regorafenib [extracellular space] <-> Regorafenib [periplasm]. Regorafenib diffusion extracellular to periplasm, no gene assigned.
- Repaglinide Acyl-Beta-D-Glucuronide [extracellular space] <-> Repaglinide Acyl-Beta-D-Glucuronide [periplasm]. Repaglinide Acyl-Beta-D-Glucuronide diffusion extracellular to periplasm, no gene assigned.
- H+ [periplasm] + Repaglinide Acyl-Beta-D-Glucuronide [periplasm] -> H+ [cytosol] + Repaglinide Acyl-Beta-D-Glucuronide [cytosol]. Glucuronate transport in via proton symport Repaglinide Acyl-Beta-D-Glucuronide, periplasmatic, no gene assigned.
- Repaglinide [cytosol] -> Repaglinide [periplasm]. beta-glucuronidase reaction product export Repaglinide, periplasmatic, no gene assigned.
- Repaglinide [extracellular space] <-> Repaglinide [periplasm]. Repaglinide diffusion extracellular to periplasm, no gene assigned.
- Riboflavin [extracellular space] <-> Riboflavin [periplasm]. Riboflavin diffusion extracellular to periplasm, no gene assigned.
- H+ [periplasm] + Riboflavin [periplasm] <-> H+ [cytosol] + Riboflavin [cytosol]. riboflavin transport in via proton symport reversible, periplasmatic, no gene assigned.
- D-ribose [extracellular space] <-> D-ribose [periplasm]. D-ribose diffusion extracellular to periplasm, no gene assigned.
- ATP [cytosol] + H2O [cytosol] + D-ribose [periplasm] -> ADP [cytosol] + H+ [cytosol] + phosphate [cytosol] + D-ribose [cytosol]. D-ribose transport via ABC system, periplasmatic (EC 3.6.3.17), no gene assigned.
- ATP [cytosol] + H2O [cytosol] + D-ribose [cytosol] -> ADP [cytosol] + H+ [cytosol] + phosphate [cytosol] + D-ribose [periplasm]. D-ribose transport out via ABC system, periplasmatic, no gene assigned.
- L-Rhamnose [extracellular space] <-> L-Rhamnose [periplasm]. L-Rhamnose diffusion extracellular to periplasm, no gene assigned.
- H+ [periplasm] + L-Rhamnose [periplasm] <-> H+ [cytosol] + L-Rhamnose [cytosol]. L-rhamnose transport via proton symport, periplasmatic, no gene assigned.
- SKF 104557 Carbamyl Glucuronide [extracellular space] <-> SKF 104557 Carbamyl Glucuronide [periplasm]. SKF 104557 Carbamyl Glucuronide diffusion extracellular to periplasm, no gene assigned.
- H+ [periplasm] + SKF 104557 Carbamyl Glucuronide [periplasm] -> H+ [cytosol] + SKF 104557 Carbamyl Glucuronide [cytosol]. Glucuronate transport in via proton symport SKF 104557 Carbamyl Glucuronide, periplasmatic, no gene assigned.
- SKF 104557 (N-Despropyl Ropinirole) [cytosol] -> SKF 104557 (N-Despropyl Ropinirole) [periplasm]. beta-glucuronidase reaction product export SKF 104557  (N-Despropyl Ropinirole), periplasmatic, no gene assigned.
- SKF 104557 (N-Despropyl Ropinirole) [extracellular space] <-> SKF 104557 (N-Despropyl Ropinirole) [periplasm]. SKF 104557  (N-Despropyl Ropinirole) diffusion extracellular to periplasm, no gene assigned.
- SKF 96990 Glucuronide [extracellular space] <-> SKF 96990 Glucuronide [periplasm]. SKF 96990 Glucuronide diffusion extracellular to periplasm, no gene assigned.
- H+ [periplasm] + SKF 96990 Glucuronide [periplasm] -> H+ [cytosol] + SKF 96990 Glucuronide [cytosol]. Glucuronate transport in via proton symport SKF 96990 Glucuronide, periplasmatic, no gene assigned.
- SKF 96990 [cytosol] -> SKF 96990 [periplasm]. beta-glucuronidase reaction product export SKF 96990, periplasmatic, no gene assigned.
- SKF 96990 [extracellular space] <-> SKF 96990 [periplasm]. SKF 96990 diffusion extracellular to periplasm, no gene assigned.
- SKF 89124 Glucuronide [extracellular space] <-> SKF 89124 Glucuronide [periplasm]. SKF 89124 Glucuronide diffusion extracellular to periplasm, no gene assigned.
- H+ [periplasm] + SKF 89124 Glucuronide [periplasm] -> H+ [cytosol] + SKF 89124 Glucuronide [cytosol]. Glucuronate transport in via proton symport SKF 89124 Glucuronide, periplasmatic, no gene assigned.
- Hydroxy Ropinirole [cytosol] -> Hydroxy Ropinirole [periplasm]. beta-glucuronidase reaction product export Hydroxy Ropinirole, periplasmatic, no gene assigned.
- Hydroxy Ropinirole [extracellular space] <-> Hydroxy Ropinirole [periplasm]. Hydroxy Ropinirole diffusion extracellular to periplasm, no gene assigned.
- rosuvastatin-glucuronide [extracellular space] <-> rosuvastatin-glucuronide [periplasm]. rosuvastatin-glucuronide diffusion extracellular to periplasm, no gene assigned.
- H+ [periplasm] + rosuvastatin-glucuronide [periplasm] -> H+ [cytosol] + rosuvastatin-glucuronide [cytosol]. Glucuronate transport in via proton symport rosuvastatin-glucuronide, periplasmatic, no gene assigned.
- rosuvastatin [cytosol] -> rosuvastatin [periplasm]. beta-glucuronidase reaction product export rosuvastatin, periplasmatic, no gene assigned.
- rosuvastatin [extracellular space] <-> rosuvastatin [periplasm]. rosuvastatin diffusion extracellular to periplasm, no gene assigned.
- R-6-Hydroxywarfarin Glucuronate [extracellular space] <-> R-6-Hydroxywarfarin Glucuronate [periplasm]. R-6-Hydroxywarfarin Glucuronate diffusion extracellular to periplasm, no gene assigned.
- R-6-Hydroxywarfarin Glucuronate [periplasm] + H+ [periplasm] -> R-6-Hydroxywarfarin Glucuronate [cytosol] + H+ [cytosol]. Glucuronate transport in via proton symport R-6-Hydroxywarfarin Glucuronate, periplasmatic, no gene assigned.
- R-6-Hydroxywarfarin [cytosol] -> R-6-Hydroxywarfarin [periplasm]. beta-glucuronidase reaction product export R-6-Hydroxywarfarin, periplasmatic, no gene assigned.
- R-6-Hydroxywarfarin [extracellular space] <-> R-6-Hydroxywarfarin [periplasm]. R-6-Hydroxywarfarin diffusion extracellular to periplasm, no gene assigned.
- R-7-Hydroxy Warfarin Glucuronate [extracellular space] <-> R-7-Hydroxy Warfarin Glucuronate [periplasm]. R-7-Hydroxy Warfarin Glucuronate diffusion extracellular to periplasm, no gene assigned.
- R-7-Hydroxy Warfarin Glucuronate [periplasm] + H+ [periplasm] -> R-7-Hydroxy Warfarin Glucuronate [cytosol] + H+ [cytosol]. Glucuronate transport in via proton symport R-7-Hydroxy Warfarin Glucuronate, periplasmatic, no gene assigned.
- R-7-Hydroxywarfarin [cytosol] -> R-7-Hydroxywarfarin [periplasm]. beta-glucuronidase reaction product export R-7-Hydroxywarfarin, periplasmatic, no gene assigned.
- R-7-Hydroxywarfarin [extracellular space] <-> R-7-Hydroxywarfarin [periplasm]. R-7-Hydroxywarfarin diffusion extracellular to periplasm, no gene assigned.
- R-8-Hydroxywarfarin Glucuronate [extracellular space] <-> R-8-Hydroxywarfarin Glucuronate [periplasm]. R-8-Hydroxywarfarin Glucuronate diffusion extracellular to periplasm, no gene assigned.
- R-8-Hydroxywarfarin Glucuronate [periplasm] + H+ [periplasm] -> R-8-Hydroxywarfarin Glucuronate [cytosol] + H+ [cytosol]. Glucuronate transport in via proton symport R-8-Hydroxywarfarin Glucuronate, periplasmatic, no gene assigned.
- R-8-Hydroxywarfarin [cytosol] -> R-8-Hydroxywarfarin [periplasm]. beta-glucuronidase reaction product export R-8-Hydroxywarfarin, periplasmatic, no gene assigned.
- R-8-Hydroxywarfarin [extracellular space] <-> R-8-Hydroxywarfarin [periplasm]. R-8-Hydroxywarfarin diffusion extracellular to periplasm, no gene assigned.
- Salicin [extracellular space] <-> Salicin [periplasm]. Salicin diffusion extracellular to periplasm, no gene assigned.
- Phosphoenolpyruvate [cytosol] + Salicin [periplasm] -> Pyruvate [cytosol] + Salicin 6-phosphate [cytosol]. salicin transport via PEP:Pyr PTS, periplasmatic, no gene assigned.
- D-glucitol [extracellular space] <-> D-glucitol [periplasm]. D-glucitol diffusion extracellular to periplasm, no gene assigned.
- Phosphoenolpyruvate [cytosol] + D-glucitol [periplasm] -> Pyruvate [cytosol] + D-Sorbitol 6-phosphate [cytosol]. D sorbitol transport via PEPPyr PTS, periplasmatic, no gene assigned.
- Sb-611855 (Intermediate Of M3) [cytosol] -> Sb-611855 (Intermediate Of M3) [periplasm]. beta-glucuronidase reaction product export Sb-611855 (Intermediate Of M3), periplasmatic, no gene assigned.
- Sb-611855 (Intermediate Of M3) [extracellular space] <-> Sb-611855 (Intermediate Of M3) [periplasm]. Sb-611855 (Intermediate Of M3) diffusion extracellular to periplasm, no gene assigned.
- Sb_Y (Intermediate Of M4) [cytosol] -> Sb_Y (Intermediate Of M4) [periplasm]. beta-glucuronidase reaction product export Sb_Y (Intermediate Of M4), periplasmatic, no gene assigned.
- Sb_Y (Intermediate Of M4) [extracellular space] <-> Sb_Y (Intermediate Of M4) [periplasm]. Sb_Y (Intermediate Of M4) diffusion extracellular to periplasm, no gene assigned.
- SCH 488128 [extracellular space] <-> SCH 488128 [periplasm]. SCH 488128 diffusion extracellular to periplasm, no gene assigned.
- H+ [periplasm] + SCH 488128 [periplasm] -> H+ [cytosol] + SCH 488128 [cytosol]. Glucuronate transport in via proton symport SCH 488128, periplasmatic, no gene assigned.
- SCH 57871 Glucuronide [extracellular space] <-> SCH 57871 Glucuronide [periplasm]. SCH 57871 Glucuronide diffusion extracellular to periplasm, no gene assigned.

Subsystem: Transport, periplasmatic